One subsystem of Ruminococcus gnavus ATCC 29149 (cgj-tang/MAMBO_MCMC_run), a genome-scale metabolic model of Mediterraneibacter gnavus ATCC 29149: 4 reactions and 4 genes.
The model file names no subsystems; reactions are grouped by the subsystem or pathway that their identifiers have in BiGG, VMH, KEGG or MetaCyc, so a group may be only a fragment of its pathway.

reaction | equation | compartment | EC | gene rule | PMID
3-Dehydro-L-gulonate:NAD+ 2-oxidoreductase | 3-dehydro-L-gulonate + NADP+ <=> (4R,5S)-4,5,6-trihydroxy-2,3-dioxohexanoate + H+ + NADPH | cytosol | 1.1.1.130 | 0000000.0.peg.1724 [g6] | -
L-arabinitol:NADP oxidoreductase | L-arabinitol + NADP+ <=> L-arabinose + H+ + NADPH | cytosol | 1.1.1.21 | 0000000.0.peg.534 [g25] | -
L-ribulose-5-phosphate 3-epimerase | L-Ribulose 5-phosphate <=> L-Xylulose 5-phosphate | cytosol | 5.1.3.22, 5.-.-.- | 411470.6.peg.3024 [g562] | -
Rhamnulokinase | ATP + L-xylulose <=> ADP + H+ + L-Xylulose 1-phosphate | cytosol | 2.7.1.5 | 0000000.0.peg.868 [g568] | -

Genes: 0000000.0.peg.1724, 0000000.0.peg.534, 411470.6.peg.3024, 0000000.0.peg.868

Subsystem: Pentose and glucuronate interconversions